AGORA2 Enterococcus faecalis 12030: Glutamate metabolism
Organism: Enterococcus faecalis 12030
7 reactions and 8 genes.

1. glutamate racemase (GLUR), EC 5.1.1.3
   D-Glutamate <=> L-glutamate  (cytosol)
   Genes: 1169282.3.1539.peg

2. L-Alanine Transaminase (ALATA_L), EC 2.6.1.2
   2-Oxoglutarate + L-alanine <=> L-glutamate + Pyruvate  (cytosol)
   Genes: 1169282.3.1738.peg

3. Glutamine Synthetase (GLNS), EC 6.3.1.2
   ATP + L-glutamate + Ammonium => ADP + L-glutamine + H+ + phosphate  (cytosol)
   Genes: 1169282.3.2388_18.peg

4. L-Glutamate:NADP+ oxidoreductase (transaminating) (GLUOX), EC 1.4.1.13
   2 L-glutamate + NADP+ <=> 2-Oxoglutarate + L-glutamine + H+ + NADPH  (cytosol)
   Genes: unknown gene and (WM5_RS16655 or WM5_RS16755)

5. glutamate dehydrogenase (NADP) (GLUDy), EC 1.4.1.4
   L-glutamate + H2O + NADP+ <=> 2-Oxoglutarate + H+ + NADPH + Ammonium  (cytosol)
   Genes: 1169282.3.1830_8.peg

6. glutamate synthase (NADH2) (GLUSx), EC 1.4.1.13
   2-Oxoglutarate + L-glutamine + H+ + NADH => 2 L-glutamate + NAD+  (cytosol)
   Genes: 1169282.3.2630_2.peg or 1169282.3.2651_2.peg

7. 1-pyrroline-5-carboxylate dehydrogenase (P5CD), EC 1.5.1.12
   1-Pyrroline-5-carboxylate + 2 H2O + NAD+ => L-glutamate + H+ + NADH  (cytosol)

Genes: 1169282.3.1738.peg, 1169282.3.2388_18.peg, 1169282.3.1830_8.peg, WM5_RS16655, WM5_RS16755, 1169282.3.1539.peg, 1169282.3.2630_2.peg, 1169282.3.2651_2.peg